Fatty acid synthesis in Escherichia coli KTE105
Subsystem of AGORA2 Escherichia coli KTE105, a genome-scale metabolic model of Escherichia coli KTE105, version 2.01. It holds 132 reactions and 13 genes.

reaction | equation | compartment | EC | gene rule | PMID
10-methyl-trans-undec-2-enoyl-ACPNAD+ oxidoreductase (A-specific) | 10-methyl-trans-undec-2-enoyl-ACP + H+ + NADH -> 10-methyl-undecanoyl-ACP + NAD+ | cytosol | 1.3.1.9 | WI7_RS16495 | -
10-methyl-undecanoyl-ACPmalonyl-[acyl-carrier-protein] C-acyltransferase (decarboxylating) | 10-methyl-undecanoyl-ACP + H+ + Malonyl-[acyl-carrier protein] -> 12-methyl-3-oxo-tridecanoyl-ACP + acyl carrier protein + CO2 | cytosol | 2.3.1.41 | WI7_RS17535 and WI7_RS17515 | -
12-methyl-3-oxo-tridecanoyl-ACPNADP+ oxidoreductase | 12-methyl-3-oxo-tridecanoyl-ACP + H+ + NADPH <-> 12-methyl-3-hydroxy-tridecanoyl-ACP + NADP+ | cytosol | 1.1.1.100 | WI7_RS17525 | -
Fatty-acyl-ACP synthase (n-C14:0ACP), reversed | acyl carrier protein + CO2 + H2O + Myristoyl-ACP (n-C14:0ACP) + 2 NADP+ -> Dodecanoyl-ACP (n-C12:0ACP) + 3 H+ + Malonyl-[acyl-carrier protein] + 2 NADPH | cytosol | - | - | -
3-oxoacyl-[acyl-carrier-protein] synthase (n-C14:0) | Dodecanoyl-ACP (n-C12:0ACP) + H+ + Malonyl-[acyl-carrier protein] -> 3-Oxotetradecanoyl-[acyl-carrier protein] + acyl carrier protein + CO2 | cytosol | 2.3.1.41 | (WI7_RS17535 and WI7_RS17515) or WI7_RS11120 | -
3-oxoacyl-[acyl-carrier-protein] reductase (n-C14:0) | 3-Oxotetradecanoyl-[acyl-carrier protein] + H+ + NADPH <-> (R)-3-Hydroxytetradecanoyl-[acyl-carrier protein] + NADP+ | cytosol | 1.1.1.100 | WI7_RS17525 | -
3-hydroxyacyl-[acyl-carrier-protein] dehydratase (n-C14:0) | (R)-3-Hydroxytetradecanoyl-[acyl-carrier protein] -> H2O + trans-Tetradec-2-enoyl-[acyl-carrier protein] | cytosol | 4.2.1.59 | - | -
enoyl-[acyl-carrier-protein] reductase (NADH) (n-C14:0) | H+ + NADH + trans-Tetradec-2-enoyl-[acyl-carrier protein] -> Myristoyl-ACP (n-C14:0ACP) + NAD+ | cytosol | 1.3.1.9 | WI7_RS16495 | -
3-oxoacyl-[acyl-carrier-protein] synthase (n-C16:0) | H+ + Malonyl-[acyl-carrier protein] + Myristoyl-ACP (n-C14:0ACP) -> 3-Oxohexadecanoyl-[acyl-carrier protein] + acyl carrier protein + CO2 | cytosol | 2.3.1.41 | (WI7_RS17535 and WI7_RS17515) or WI7_RS11120 | -
3-oxoacyl-[acyl-carrier-protein] reductase (n-C16:0) | 3-Oxohexadecanoyl-[acyl-carrier protein] + H+ + NADPH <-> R-3-hydroxypalmitoyl-[acyl-carrier protein] + NADP+ | cytosol | 1.1.1.100 | WI7_RS17525 | -
3-hydroxyacyl-[acyl-carrier-protein] dehydratase (n-C16:0) | R-3-hydroxypalmitoyl-[acyl-carrier protein] -> H2O + trans-Hexadec-2-enoyl-[acyl-carrier protein] | cytosol | 4.2.1.59 | - | -
enoyl-[acyl-carrier-protein] reductase (NADH) (n-C16:0) | H+ + NADH + trans-Hexadec-2-enoyl-[acyl-carrier protein] -> NAD+ + Palmitoyl-ACP (n-C16:0ACP) | cytosol | 1.3.1.9 | WI7_RS16495 | -
3-oxoacyl-[acyl-carrier-protein] synthase (n-C18:0) | H+ + Malonyl-[acyl-carrier protein] + Palmitoyl-ACP (n-C16:0ACP) -> 3-Oxooctadecanoyl-[acyl-carrier protein] + acyl carrier protein + CO2 | cytosol | 2.3.1.41 | WI7_RS17535 and WI7_RS17515 | -
3-oxoacyl-[acyl-carrier-protein] reductase (n-C18:0) | 3-Oxooctadecanoyl-[acyl-carrier protein] + H+ + NADPH <-> (R)-3-Hydroxyoctadecanoyl-[acyl-carrier protein] + NADP+ | cytosol | 1.1.1.100 | WI7_RS17525 | -
3-hydroxyacyl-[acyl-carrier-protein] dehydratase (n-C18:0) | (R)-3-Hydroxyoctadecanoyl-[acyl-carrier protein] -> H2O + trans-octadec-2-enoyl-[acyl-carrier protein] | cytosol | 4.2.1.59 | - | -
enoyl-[acyl-carrier-protein] reductase (NADH) (n-C18:0) | H+ + NADH + trans-octadec-2-enoyl-[acyl-carrier protein] -> NAD+ + Octadecanoyl-ACP (n-C18:0ACP) | cytosol | 1.3.1.9 | WI7_RS16495 | -
3-oxoacyl-[acyl-carrier-protein] synthase (n-C10:0) | H+ + Malonyl-[acyl-carrier protein] + Octanoyl-ACP (n-C8:0ACP) -> 3-Oxodecanoyl-[acyl-carrier protein] + acyl carrier protein + CO2 | cytosol | 2.3.1.41 | (WI7_RS17515 and WI7_RS17535) or WI7_RS11120 | -
3-oxoacyl-[acyl-carrier-protein] reductase (n-C10:0) | 3-Oxodecanoyl-[acyl-carrier protein] + H+ + NADPH <-> (R)-3-Hydroxydecanoyl-[acyl-carrier protein] + NADP+ | cytosol | 1.1.1.100 | WI7_RS17525 | -
3-hydroxyacyl-[acyl-carrier-protein] dehydratase (n-C10:0) | (R)-3-Hydroxydecanoyl-[acyl-carrier protein] -> H2O + trans-Dec-2-enoyl-[acyl-carrier protein] | cytosol | 4.2.1.59 | - | -
enoyl-[acyl-carrier-protein] reductase (NADH) (n-C10:0) | H+ + NADH + trans-Dec-2-enoyl-[acyl-carrier protein] -> Decanoyl-ACP (n-C10:0ACP) + NAD+ | cytosol | 1.3.1.9 | WI7_RS16495 | -
3-oxoacyl-[acyl-carrier-protein] synthase (n-C12:0) | Decanoyl-ACP (n-C10:0ACP) + H+ + Malonyl-[acyl-carrier protein] -> 3-Oxododecanoyl-[acyl-carrier protein] + acyl carrier protein + CO2 | cytosol | 2.3.1.41 | (WI7_RS17535 and WI7_RS17515) or WI7_RS11120 | -
3-oxoacyl-[acyl-carrier-protein] reductase (n-C12:0) | 3-Oxododecanoyl-[acyl-carrier protein] + H+ + NADPH <-> (R)-3-Hydroxydodecanoyl-[acyl-carrier protein] + NADP+ | cytosol | 1.1.1.100 | WI7_RS17525 | -
3-hydroxyacyl-[acyl-carrier-protein] dehydratase (n-C12:0) | (R)-3-Hydroxydodecanoyl-[acyl-carrier protein] -> H2O + trans-Dodec-2-enoyl-[acyl-carrier protein] | cytosol | 4.2.1.59 | - | -
enoyl-[acyl-carrier-protein] reductase (NADH) (n-C12:0) | H+ + NADH + trans-Dodec-2-enoyl-[acyl-carrier protein] -> Dodecanoyl-ACP (n-C12:0ACP) + NAD+ | cytosol | 1.3.1.9 | WI7_RS16495 | -
10-methyl-dodecanoyl-ACPmalonyl-[acyl-carrier-protein] C-acyltransferase (decarboxylating) | 10-methyl-dodecanoyl-ACP + H+ + Malonyl-[acyl-carrier protein] -> 12-methyl-3-oxo-tetra-decanoyl-ACP + acyl carrier protein + CO2 | cytosol | 2.3.1.41 | WI7_RS17535 and WI7_RS17515 | -
12-methyl-3-oxo-tetra-decanoyl-ACPNADP+ oxidoreductase | 12-methyl-3-oxo-tetra-decanoyl-ACP + H+ + NADPH <-> 12-methyl-3-hydroxy-tetra-decanoyl-ACP + NADP+ | cytosol | 1.1.1.100 | WI7_RS17525 | -
12-methyl-3-hydroxy-tetra-decanoyl-ACP hydro-lyase | 12-methyl-3-hydroxy-tetra-decanoyl-ACP -> 12-methyl-trans-tetra-dec-2-enoyl-ACP + H2O | cytosol | 4.2.1.59 | - | -
12-methyl-trans-tetra-dec-2-enoyl-ACPNAD+ oxidoreductase (A-specific) | 12-methyl-trans-tetra-dec-2-enoyl-ACP + H+ + NADH -> 12-methyl-tetra-decanoyl-ACP + NAD+ | cytosol | 1.3.1.9 | WI7_RS16495 | -
12-methyl-tetra-decanoyl-ACPmalonyl-[acyl-carrier-protein] C-acyltransferase (decarboxylating) | 12-methyl-tetra-decanoyl-ACP + H+ + Malonyl-[acyl-carrier protein] -> 14-methyl-3-oxo-hexa-decanoyl-ACP + acyl carrier protein + CO2 | cytosol | 2.3.1.41 | WI7_RS17535 and WI7_RS17515 | -
14-methyl-3-oxo-hexa-decanoyl-ACPNADP+ oxidoreductase | 14-methyl-3-oxo-hexa-decanoyl-ACP + H+ + NADPH <-> 14-methyl-3-hydroxy-hexa-decanoyl-ACP + NADP+ | cytosol | 1.1.1.100 | WI7_RS17525 | -
14-methyl-3-hydroxy-hexa-decanoyl-ACP hydro-lyase | 14-methyl-3-hydroxy-hexa-decanoyl-ACP -> 14-methyl-trans-hexa-dec-2-enoyl-ACP + H2O | cytosol | 4.2.1.59 | - | -
14-methyl-trans-hexa-dec-2-enoyl-ACPNAD+ oxidoreductase (A-specific) | 14-methyl-trans-hexa-dec-2-enoyl-ACP + H+ + NADH -> 14-methyl-hexa-decanoyl-ACP + NAD+ | cytosol | 1.3.1.9 | WI7_RS16495 | -
11-methyl-dodecanoyl-ACPmalonyl-[acyl-carrier-protein] C-acyltransferase (decarboxylating) | 11-methyl-dodecanoyl-ACP + H+ + Malonyl-[acyl-carrier protein] -> 13-methyl-3-oxo-tetra-decanoyl-ACP + acyl carrier protein + CO2 | cytosol | 2.3.1.41 | WI7_RS17515 and WI7_RS17535 | -
13-methyl-3-oxo-tetra-decanoyl-ACPNADP+ oxidoreductase | 13-methyl-3-oxo-tetra-decanoyl-ACP + H+ + NADPH <-> 13-methyl-3-hydroxy-tetra-decanoyl-ACP + NADP+ | cytosol | 1.1.1.100 | WI7_RS17525 | -
13-methyl-3-hydroxy-tetra-decanoyl-ACP hydro-lyase | 13-methyl-3-hydroxy-tetra-decanoyl-ACP -> 13-methyl-trans-tetra-dec-2-enoyl-ACP + H2O | cytosol | 4.2.1.59 | - | -
13-methyl-trans-tetra-dec-2-enoyl-ACPNAD+ oxidoreductase (A-specific) | 13-methyl-trans-tetra-dec-2-enoyl-ACP + H+ + NADH -> 13-methyl-tetra-decanoyl-ACP + NAD+ | cytosol | 1.3.1.9 | WI7_RS16495 | -
13-methyl-tetra-decanoyl-ACPmalonyl-[acyl-carrier-protein] C-acyltransferase (decarboxylating) | 13-methyl-tetra-decanoyl-ACP + H+ + Malonyl-[acyl-carrier protein] -> 15-methyl-3-oxo-hexa-decanoyl-ACP + acyl carrier protein + CO2 | cytosol | 2.3.1.41 | WI7_RS17515 and WI7_RS17535 | -
15-methyl-3-oxo-hexa-decanoyl-ACPNADP+ oxidoreductase | 15-methyl-3-oxo-hexa-decanoyl-ACP + H+ + NADPH <-> 15-methyl-3-hydroxy-hexa-decanoyl-ACP + NADP+ | cytosol | 1.1.1.100 | WI7_RS17525 | -
15-methyl-3-hydroxy-hexa-decanoyl-ACP hydro-lyase | 15-methyl-3-hydroxy-hexa-decanoyl-ACP -> 15-methyl-trans-hexa-dec-2-enoyl-ACP + H2O | cytosol | 4.2.1.59 | - | -
15-methyl-trans-hexa-dec-2-enoyl-ACPNAD+ oxidoreductase (A-specific) | 15-methyl-trans-hexa-dec-2-enoyl-ACP + H+ + NADH -> 15-methyl-hexa-decanoyl-ACP + NAD+ | cytosol | 1.3.1.9 | WI7_RS16495 | -
12-methyl-tridecanoyl-ACPmalonyl-[acyl-carrier-protein] C-acyltransferase (decarboxylating) | 12-methyl-tridecanoyl-ACP + H+ + Malonyl-[acyl-carrier protein] -> 14-methyl-3-oxo-pentadecanoyl-ACP + acyl carrier protein + CO2 | cytosol | 2.3.1.41 | WI7_RS17515 and WI7_RS17535 | -
14-methyl-3-oxo-pentadecanoyl-ACPNADP+ oxidoreductase | 14-methyl-3-oxo-pentadecanoyl-ACP + H+ + NADPH <-> 14-methyl-3-hydroxy-pentadecanoyl-ACP + NADP+ | cytosol | 1.1.1.100 | WI7_RS17525 | -
2-methylpropionyl-ACPmalonyl-[acyl-carrier-protein] C-acyltransferase (decarboxylating) | 2-methylpropionyl-ACP,isobutyryl-ACP + H+ + Malonyl-[acyl-carrier protein] -> 4-methyl-3-oxo-pentanoyl-ACP + acyl carrier protein + CO2 | cytosol | 2.3.1.41 | WI7_RS17515 and WI7_RS17535 | -
4-methyl-3-oxo-pentanoyl-ACPNADP+ oxidoreductase | 4-methyl-3-oxo-pentanoyl-ACP + H+ + NADPH <-> 4-methyl-3-hydroxy-pentanoyl-ACP + NADP+ | cytosol | 1.1.1.100 | WI7_RS17525 | -
3-methylbutanoyl-ACPmalonyl-[acyl-carrier-protein] C-acyltransferase (decarboxylating) | 3-methylbutanoyl-ACP,isovaleryl-ACP + H+ + Malonyl-[acyl-carrier protein] -> 5-methyl-3-oxo-hexanoyl-ACP + acyl carrier protein + CO2 | cytosol | 2.3.1.41 | WI7_RS17535 and WI7_RS17515 | -
5-methyl-3-oxo-hexanoyl-ACPNADP+ oxidoreductase | 5-methyl-3-oxo-hexanoyl-ACP + H+ + NADPH <-> 5-methyl-3-hydroxy-hexanoyl-ACP + NADP+ | cytosol | 1.1.1.100 | WI7_RS17525 | -
5-methyl-3-hydroxy-hexanoyl-ACP hydro-lyase | 5-methyl-3-hydroxy-hexanoyl-ACP -> 5-methyl-trans-hex-2-enoyl-ACP + H2O | cytosol | 4.2.1.59 | - | -
5-methyl-trans-hex-2-enoyl-ACPNAD+ oxidoreductase (A-specific) | 5-methyl-trans-hex-2-enoyl-ACP + H+ + NADH -> 5-methyl-hexanoyl-ACP + NAD+ | cytosol | 1.3.1.9 | WI7_RS16495 | -
5-methyl-hexanoyl-ACPmalonyl-[acyl-carrier-protein] C-acyltransferase (decarboxylating) | 5-methyl-hexanoyl-ACP + H+ + Malonyl-[acyl-carrier protein] -> 7-methyl-3-oxo-octanoyl-ACP + acyl carrier protein + CO2 | cytosol | 2.3.1.41 | WI7_RS17515 and WI7_RS17535 | -
7-methyl-3-oxo-octanoyl-ACPNADP+ oxidoreductase | 7-methyl-3-oxo-octanoyl-ACP + H+ + NADPH <-> 7-methyl-3-hydroxy-octanoyl-ACP + NADP+ | cytosol | 1.1.1.100 | WI7_RS17525 | -
7-methyl-3-hydroxy-octanoyl-ACP hydro-lyase | 7-methyl-3-hydroxy-octanoyl-ACP -> 7-methyl-trans-oct-2-enoyl-ACP + H2O | cytosol | 4.2.1.59 | - | -
7-methyl-trans-oct-2-enoyl-ACPNAD+ oxidoreductase (A-specific) | 7-methyl-trans-oct-2-enoyl-ACP + H+ + NADH -> 7-methyl-octanoyl-ACP + NAD+ | cytosol | 1.3.1.9 | WI7_RS16495 | -
7-methyl-octanoyl-ACPmalonyl-[acyl-carrier-protein] C-acyltransferase (decarboxylating) | 7-methyl-octanoyl-ACP + H+ + Malonyl-[acyl-carrier protein] -> 9-methyl-3-oxo-decanoyl-ACP + acyl carrier protein + CO2 | cytosol | 2.3.1.41 | WI7_RS17535 and WI7_RS17515 | -
9-methyl-3-oxo-decanoyl-ACPNADP+ oxidoreductase | 9-methyl-3-oxo-decanoyl-ACP + H+ + NADPH <-> 9-methyl-3-hydroxy-decanoyl-ACP + NADP+ | cytosol | 1.1.1.100 | WI7_RS17525 | -
9-methyl-3-hydroxy-decanoyl-ACP hydro-lyase | 9-methyl-3-hydroxy-decanoyl-ACP -> 9-methyl-trans-dec-2-enoyl-ACP + H2O | cytosol | 4.2.1.59 | - | -
9-methyl-trans-dec-2-enoyl-ACPNAD+ oxidoreductase (A-specific) | 9-methyl-trans-dec-2-enoyl-ACP + H+ + NADH -> 9-methyl-decanoyl-ACP + NAD+ | cytosol | 1.3.1.9 | WI7_RS16495 | -
9-methyl-decanoyl-ACPmalonyl-[acyl-carrier-protein] C-acyltransferase (decarboxylating) | 9-methyl-decanoyl-ACP + H+ + Malonyl-[acyl-carrier protein] -> 11-methyl-3-oxo-dodecanoyl-ACP + acyl carrier protein + CO2 | cytosol | 2.3.1.41 | WI7_RS17515 and WI7_RS17535 | -
11-methyl-3-oxo-dodecanoyl-ACPNADP+ oxidoreductase | 11-methyl-3-oxo-dodecanoyl-ACP + H+ + NADPH <-> 11-methyl-3-hydroxy-dodecanoyl-ACP + NADP+ | cytosol | 1.1.1.100 | WI7_RS17525 | -
11-methyl-3-hydroxy-dodecanoyl-ACP hydro-lyase | 11-methyl-3-hydroxy-dodecanoyl-ACP -> 11-methyl-trans-dodec-2-enoyl-ACP + H2O | cytosol | 4.2.1.59 | - | -
11-methyl-trans-dodec-2-enoyl-ACPNAD+ oxidoreductase (A-specific) | 11-methyl-trans-dodec-2-enoyl-ACP + H+ + NADH -> 11-methyl-dodecanoyl-ACP + NAD+ | cytosol | 1.3.1.9 | WI7_RS16495 | -
4-methyl-3-oxo-hexanoyl-ACPmalonyl-[acyl-carrier-protein] C-acyltransferase (decarboxylating) | 2-methylbutanoyl-ACP,2-methylbutyryl-ACP + H+ + Malonyl-[acyl-carrier protein] -> 4-methyl-3-oxo-hexanoyl-ACP + acyl carrier protein + CO2 | cytosol | 2.3.1.41 | WI7_RS17515 and WI7_RS17535 | -
4-methyl-3-oxo-hexanoyl-ACPNADP+ oxidoreductase | 4-methyl-3-oxo-hexanoyl-ACP + H+ + NADPH <-> 4-methyl-3-hydroxy-hexanoyl-ACP + NADP+ | cytosol | 1.1.1.100 | WI7_RS17525 | -
4-methyl-3-hydroxy-hexanoyl-ACP hydro-lyase | 4-methyl-3-hydroxy-hexanoyl-ACP -> 4-methyl-trans-hex-2-enoyl-ACP + H2O | cytosol | 4.2.1.59 | - | -
4-methyl-trans-hex-2-enoyl-ACPNAD+ oxidoreductase (A-specific) | 4-methyl-trans-hex-2-enoyl-ACP + H+ + NADH -> 4-methyl-hexanoyl-ACP + NAD+ | cytosol | 1.3.1.9 | WI7_RS16495 | -
4-methyl-hexanoyl-ACPmalonyl-[acyl-carrier-protein] C-acyltransferase (decarboxylating) | 4-methyl-hexanoyl-ACP + H+ + Malonyl-[acyl-carrier protein] -> 6-methyl-3-oxo-octanoyl-ACP + acyl carrier protein + CO2 | cytosol | 2.3.1.41 | WI7_RS17535 and WI7_RS17515 | -
6-methyl-3-oxo-octanoyl-ACPNADP+ oxidoreductase | 6-methyl-3-oxo-octanoyl-ACP + H+ + NADPH <-> 6-methyl-3-hydroxy-octanoyl-ACP + NADP+ | cytosol | 1.1.1.100 | WI7_RS17525 | -
6-methyl-3-hydroxy-octanoyl-ACP hydro-lyase | 6-methyl-3-hydroxy-octanoyl-ACP -> 6-methyl-trans-oct-2-enoyl-ACP + H2O | cytosol | 4.2.1.59 | - | -
6-methyl-trans-oct-2-enoyl-ACPNAD+ oxidoreductase (A-specific) | 6-methyl-trans-oct-2-enoyl-ACP + H+ + NADH -> 6-methyl-octanoyl-ACP + NAD+ | cytosol | 1.3.1.9 | WI7_RS16495 | -
6-methyl-octanoyl-ACPmalonyl-[acyl-carrier-protein] C-acyltransferase (decarboxylating) | 6-methyl-octanoyl-ACP + H+ + Malonyl-[acyl-carrier protein] -> 8-methyl-3-oxo-decanoyl-ACP + acyl carrier protein + CO2 | cytosol | 2.3.1.41 | WI7_RS17535 and WI7_RS17515 | -
8-methyl-3-oxo-decanoyl-ACPNADP+ oxidoreductase | 8-methyl-3-oxo-decanoyl-ACP + H+ + NADPH <-> 8-methyl-3-hydroxy-decanoyl-ACP + NADP+ | cytosol | 1.1.1.100 | WI7_RS17525 | -
8-methyl-3-hydroxy-decanoyl-ACP hydro-lyase | 8-methyl-3-hydroxy-decanoyl-ACP -> 8-methyl-trans-dec-2-enoyl-ACP + H2O | cytosol | 4.2.1.59 | - | -
8-methyl-trans-dec-2-enoyl-ACPNAD+ oxidoreductase (A-specific) | 8-methyl-trans-dec-2-enoyl-ACP + H+ + NADH -> 8-methyl-decanoyl-ACP + NAD+ | cytosol | 1.3.1.9 | WI7_RS16495 | -
8-methyl-decanoyl-ACPmalonyl-[acyl-carrier-protein] C-acyltransferase (decarboxylating) | 8-methyl-decanoyl-ACP + H+ + Malonyl-[acyl-carrier protein] -> 10-methyl-3-oxo-dodecanoyl-ACP + acyl carrier protein + CO2 | cytosol | 2.3.1.41 | WI7_RS17515 and WI7_RS17535 | -
10-methyl-3-oxo-dodecanoyl-ACPNADP+ oxidoreductase | 10-methyl-3-oxo-dodecanoyl-ACP + H+ + NADPH <-> 10-methyl-3-hydroxy-dodecanoyl-ACP + NADP+ | cytosol | 1.1.1.100 | WI7_RS17525 | -
10-methyl-3-hydroxy-dodecanoyl-ACP hydro-lyase | 10-methyl-3-hydroxy-dodecanoyl-ACP -> 10-methyl-trans-dodec-2-enoyl-ACP + H2O | cytosol | 4.2.1.59 | - | -
10-methyl-trans-dodec-2-enoyl-ACPNAD+ oxidoreductase (A-specific) | 10-methyl-trans-dodec-2-enoyl-ACP + H+ + NADH -> 10-methyl-dodecanoyl-ACP + NAD+ | cytosol | 1.3.1.9 | WI7_RS16495 | -
4-methyl-pentanoyl-ACPmalonyl-[acyl-carrier-protein] C-acyltransferase (decarboxylating) | 4-methyl-pentanoyl-ACP + H+ + Malonyl-[acyl-carrier protein] -> 6-methyl-3-oxo-heptanoyl-ACP + acyl carrier protein + CO2 | cytosol | 2.3.1.41 | WI7_RS17535 and WI7_RS17515 | -
6-methyl-3-oxo-heptanoyl-ACPNADP+ oxidoreductase | 6-methyl-3-oxo-heptanoyl-ACP + H+ + NADPH <-> 6-methyl-3-hydroxy-heptanoyl-ACP + NADP+ | cytosol | 1.1.1.100 | WI7_RS17525 | -
3-oxoacyl-[acyl-carrier-protein] synthase (n-C6:0) | Butyryl-ACP (n-C4:0ACP) + H+ + Malonyl-[acyl-carrier protein] -> 3-Oxohexanoyl-[acyl-carrier protein] + acyl carrier protein + CO2 | cytosol | 2.3.1.41 | (WI7_RS17535 and WI7_RS17515) or WI7_RS11120 | -
3-oxoacyl-[acyl-carrier-protein] reductase (n-C6:0) | 3-Oxohexanoyl-[acyl-carrier protein] + H+ + NADPH <-> (R)-3-Hydroxyhexanoyl-[acyl-carrier protein] + NADP+ | cytosol | 1.1.1.100 | WI7_RS17525 | -
3-hydroxyacyl-[acyl-carrier-protein] dehydratase (n-C6:0) | (R)-3-Hydroxyhexanoyl-[acyl-carrier protein] -> H2O + trans-Hex-2-enoyl-[acyl-carrier protein] | cytosol | 4.2.1.59 | - | -
enoyl-[acyl-carrier-protein] reductase (NADH) (n-C6:0) | H+ + NADH + trans-Hex-2-enoyl-[acyl-carrier protein] -> Hexanoyl-ACP (n-C6:0ACP) + NAD+ | cytosol | 1.3.1.9 | WI7_RS16495 | -
3-oxoacyl-[acyl-carrier-protein] synthase (n-C8:0) | H+ + Hexanoyl-ACP (n-C6:0ACP) + Malonyl-[acyl-carrier protein] -> 3-Oxooctanoyl-[acyl-carrier protein] + acyl carrier protein + CO2 | cytosol | 2.3.1.41 | (WI7_RS17535 and WI7_RS17515) or WI7_RS11120 | -
3-oxoacyl-[acyl-carrier-protein] reductase (n-C8:0) | 3-Oxooctanoyl-[acyl-carrier protein] + H+ + NADPH <-> (R)-3-Hydroxyoctanoyl-[acyl-carrier protein] + NADP+ | cytosol | 1.1.1.100 | WI7_RS17525 | -
3-hydroxyacyl-[acyl-carrier-protein] dehydratase (n-C8:0) | (R)-3-Hydroxyoctanoyl-[acyl-carrier protein] -> H2O + trans-Oct-2-enoyl-[acyl-carrier protein] | cytosol | 4.2.1.59 | - | -
enoyl-[acyl-carrier-protein] reductase (NADH) (n-C8:0) | H+ + NADH + trans-Oct-2-enoyl-[acyl-carrier protein] -> NAD+ + Octanoyl-ACP (n-C8:0ACP) | cytosol | 1.3.1.9 | WI7_RS16495 | -
6-methyl-heptanoyl-ACPmalonyl-[acyl-carrier-protein] C-acyltransferase (decarboxylating) | 6-methyl-heptanoyl-ACP + H+ + Malonyl-[acyl-carrier protein] -> 8-methyl-3-oxo-nonanoyl-ACP + acyl carrier protein + CO2 | cytosol | 2.3.1.41 | WI7_RS17515 and WI7_RS17535 | -
8-methyl-3-oxo-nonanoyl-ACPNADP+ oxidoreductase | 8-methyl-3-oxo-nonanoyl-ACP + H+ + NADPH <-> 8-methyl-3-hydroxy-nonanoyl-ACP + NADP+ | cytosol | 1.1.1.100 | WI7_RS17525 | -
8-methyl-nonanoyl-ACPmalonyl-[acyl-carrier-protein] C-acyltransferase (decarboxylating) | 8-methyl-nonanoyl-ACP + H+ + Malonyl-[acyl-carrier protein] -> 10-methyl-3-oxo-undecanoyl-ACP + acyl carrier protein + CO2 | cytosol | 2.3.1.41 | WI7_RS17535 and WI7_RS17515 | -
10-methyl-3-oxo-undecanoyl-ACPNADP+ oxidoreductase | 10-methyl-3-oxo-undecanoyl-ACP + H+ + NADPH <-> 10-methyl-3-hydroxy-undecanoyl-ACP + NADP+ | cytosol | 1.1.1.100 | WI7_RS17525 | -
beta-ketoacyl-ACP synthase | Acetyl-ACP + H+ + Malonyl-[acyl-carrier protein] -> acyl carrier protein + Acetoacetyl-ACP + CO2 | cytosol | 2.3.1.41 | (WI7_RS17535 and WI7_RS17515) or WI7_RS11120 | -
3-oxoacyl-[acyl-carrier-protein] reductase (n-C4:0) | Acetoacetyl-ACP + H+ + NADPH <-> (3R)-3-Hydroxyacyl-[acyl-carrier protein] + NADP+ | cytosol | 1.1.1.100 | WI7_RS17525 | -
3-hydroxyacyl-[acyl-carrier-protein] dehydratase (n-C4:0) | (3R)-3-Hydroxyacyl-[acyl-carrier protein] -> But-2-enoyl-[acyl-carrier protein] + H2O | cytosol | 4.2.1.59 | - | -
enoyl-[acyl-carrier-protein] reductase (NADH) (n-C4:0) | But-2-enoyl-[acyl-carrier protein] + H+ + NADH -> Butyryl-ACP (n-C4:0ACP) + NAD+ | cytosol | 1.3.1.9 | WI7_RS16495 | -
12-methyl-trans-tridec-2-enoyl-ACPNAD+ oxidoreductase (A-specific) | 12-methyl-trans-tridec-2-enoyl-ACP + H+ + NADH -> 12-methyl-tridecanoyl-ACP + NAD+ | cytosol | 1.3.1.9 | WI7_RS16495 | -
14-methyl-trans-pentadec-2-enoyl-ACPNAD+ oxidoreductase (A-specific) | 14-methyl-trans-pentadec-2-enoyl-ACP + H+ + NADH -> 14-methyl-pentadecanoyl-ACP + NAD+ | cytosol | 1.3.1.9 | WI7_RS16495 | -
4-methyl-trans-pent-2-enoyl-ACPNAD+ oxidoreductase (A-specific) | 4-methyl-trans-pent-2-enoyl-ACP + H+ + NADH -> 4-methyl-pentanoyl-ACP + NAD+ | cytosol | 1.3.1.9 | WI7_RS16495 | -
6-methyl-trans-hept-2-enoyl-ACPNAD+ oxidoreductase (A-specific) | 6-methyl-trans-hept-2-enoyl-ACP + H+ + NADH -> 6-methyl-heptanoyl-ACP + NAD+ | cytosol | 1.3.1.9 | WI7_RS16495 | -
8-methyl-trans-non-2-enoyl-ACPNAD+ oxidoreductase (A-specific) | 8-methyl-trans-non-2-enoyl-ACP + H+ + NADH -> 8-methyl-nonanoyl-ACP + NAD+ | cytosol | 1.3.1.9 | WI7_RS16495 | -
3-hydroxyacyl-CoA dehydratase (3-hydroxyisobutyryl-CoA) | 2-Methylprop-2-enoyl-CoA + H2O -> (S)-3-Hydroxyisobutyryl-CoA | cytosol | 4.2.1.17 | WI7_RS11035 or WI7_RS03350 | -
2-Methylprop-2-enoyl-CoA (2-Methylbut-2-enoyl-CoA) | 2-methylcrotonoyl-CoA(4-) + H2O <-> (2S,3S)-3-hydroxy-2-methylbutanoyl-CoA(4-) | cytosol | 4.2.1.17 | WI7_RS03350 or WI7_RS11035 | -
3-hydroxyacyl-CoA dehydrogenase (2-Methylacetoacetyl-CoA) | (2S,3S)-3-hydroxy-2-methylbutanoyl-CoA(4-) + NAD+ <-> 2-methylacetoacetyl-CoA(4-) + H+ + NADH | cytosol | 1.1.1.35 | (unknown gene and (WI7_RS03350 or WI7_RS11035)) or (WI7_RS11035 or WI7_RS03350) | -
Fatty-Acid- Coenzyme A Ligase (Tetradecanoate) | ATP + CoA + tetradecanoate (n-C14:0) -> AMP + Diphosphate + Tetradecanoyl-CoA (n-C14:0CoA) | cytosol | 6.2.1.3 | WI7_RS14105 or WP_001295492.1 | -
C160 Fatty Acid Activation | ATP + CoA + Hexadecanoate (n-C16:0) -> AMP + Palmitoyl-CoA (n-C16:0CoA) + Diphosphate | cytosol | 6.2.1.3 | WI7_RS14105 or WP_001295492.1 | -
Fatty-Acid- Coenzyme A Ligase (Hexadecenoate) | ATP + CoA + Hexadecenoate (n-C16:1) <-> AMP + Hexadecenoyl-CoA (n-C16:1CoA) + Diphosphate | cytosol | - | WI7_RS14105 or WP_001295492.1 | -
C180 Fatty Acid Activation | ATP + CoA + octadecanoate (n-C18:0) -> AMP + Diphosphate + Stearoyl-CoA (n-C18:0CoA) | cytosol | 6.2.1.3 | WI7_RS14105 or WP_001295492.1 | -
C181 Fatty Acid Activation | ATP + CoA + octadecenoate (n-C18:1) -> AMP + Octadecenoyl-CoA (n-C18:1CoA) + Diphosphate | cytosol | 6.2.1.3 | WI7_RS14105 or WP_001295492.1 | -
fatty-acid--CoA ligase (ANTEISO15) | ATP + CoA + Fatty acid (Anteiso-C15:0) <-> fa4coa,Anteiso-C15:0 CoA Anteisopentadecanoyl-CoA + AMP + Diphosphate | cytosol | 6.2.1.3 | WI7_RS14105 or WP_001295492.1 | -
fatty-acid--CoA ligase (ANTEISO17) | ATP + CoA + Fatty acid (Anteiso-C17:0) <-> fa12coa,Anteiso-C17:0 CoA Anteisoheptadecanoyl-CoA + AMP + Diphosphate | cytosol | 6.2.1.3 | WI7_RS14105 or WP_001295492.1 | -
fatty-acid--CoA ligase (ISO14) | ATP + CoA + Fatty acid (Iso-C14:0) <-> AMP + fa1coa,Iso-C14:0 CoA Isotetradecanoyl-CoA + Diphosphate | cytosol | 6.2.1.3 | WI7_RS14105 or WP_001295492.1 | -
fatty-acid--CoA ligase (ISO15) | ATP + CoA + Fatty acid (Iso-C15:0) <-> AMP + fa3coa,Iso-C15:0 CoA Isopentadecanoyl-CoA + Diphosphate | cytosol | 6.2.1.3 | WP_001295492.1 or WI7_RS14105 | -
fatty-acid--CoA ligase (ISO16) | ATP + CoA + Fatty acid (iso-C16:0) <-> AMP + fa6coa,Iso-C16:0 CoA Isohexadecanoyl-CoA + Diphosphate | cytosol | 6.2.1.3 | WI7_RS14105 or WP_001295492.1 | -
fatty-acid--CoA ligase (ISO17) | ATP + CoA + Fatty acid (Iso-C17:0) <-> AMP + fa11coa, Iso-C17:0 CoA Isoheptadecanoyl-CoA + Diphosphate | cytosol | 6.2.1.3 | WI7_RS14105 or WP_001295492.1 | -
3-hydroxyacyl-CoA dehydrogenase (acetoacetyl-CoA) | Acetoacetyl-CoA + H+ + NADH <-> (S)-3-hydroxybutanoyl-CoA(4-) + NAD+ | cytosol | 1.1.1.35 | (unknown gene and (WI7_RS11035 or WI7_RS03350)) or (WI7_RS03350 or WI7_RS11035) | -
3-hydroxyacyl-CoA dehydratase (3-hydroxybutanoyl-CoA) | (S)-3-hydroxybutanoyl-CoA(4-) <-> crotonoyl-CoA(4-) + H2O | cytosol | 4.2.1.17 | WI7_RS11035 or WI7_RS03350 | -
3-hydroxyacyl-CoA dehydrogenase (3-oxohexanoyl-CoA) | 3-Oxohexanoyl-CoA + H+ + NADH <-> (S)-3-Hydroxyhexanoyl-CoA + NAD+ | cytosol | 1.1.1.35 | (unknown gene and (WI7_RS03350 or WI7_RS11035)) or (WI7_RS03350 or WI7_RS11035) | -
3-hydroxyacyl-CoA dehydrogenase (3-oxooctanoyl-CoA) | 3-Oxooctanoyl-CoA + H+ + NADH <-> (S)-3-Hydroxyoctanoyl-CoA + NAD+ | cytosol | 1.1.1.35 | (unknown gene and (WI7_RS03350 or WI7_RS11035)) or (WI7_RS03350 or WI7_RS11035) | -
3-hydroxyacyl-CoA dehydratase (3-hydroxyoctanoyl-CoA) | (S)-3-Hydroxyoctanoyl-CoA <-> H2O + trans-Oct-2-enoyl-CoA | cytosol | 4.2.1.17 | WI7_RS03350 or WI7_RS11035 | -
3-hydroxyacyl-CoA dehydrogenase (3-oxodecanoyl-CoA) | 3-Oxodecanoyl-CoA + H+ + NADH <-> (S)-3-Hydroxydecanoyl-CoA + NAD+ | cytosol | 1.1.1.35 | (unknown gene and (WI7_RS11035 or WI7_RS03350)) or (WI7_RS03350 or WI7_RS11035) | -
3-hydroxyacyl-CoA dehydratase (3-hydroxydecanoyl-CoA) | (S)-3-Hydroxydecanoyl-CoA <-> trans-Dec-2-enoyl-CoA + H2O | cytosol | 4.2.1.17 | WI7_RS11035 or WI7_RS03350 | -
3-hydroxyacyl-CoA dehydrogenase (3-oxododecanoyl-CoA) | 3-Oxododecanoyl-CoA + H+ + NADH <-> (S)-3-Hydroxydodecanoyl-CoA + NAD+ | cytosol | 1.1.1.35 | (unknown gene and (WI7_RS11035 or WI7_RS03350)) or (WI7_RS03350 or WI7_RS11035) | -
3-hydroxyacyl-CoA dehydratase (3-hydroxydodecanoyl-CoA) | (S)-3-Hydroxydodecanoyl-CoA <-> trans-Dodec-2-enoyl-CoA + H2O | cytosol | 4.2.1.17 | WI7_RS03350 or WI7_RS11035 | -
3-hydroxyacyl-CoA dehydrogenase (3-oxotetradecanoyl-CoA) | 3-Oxotetradecanoyl-CoA + H+ + NADH <-> (S)-3-Hydroxytetradecanoyl-CoA + NAD+ | cytosol | 1.1.1.35 | (unknown gene and (WI7_RS11035 or WI7_RS03350)) or (WI7_RS03350 or WI7_RS11035) | -
3-hydroxyacyl-CoA dehydratase (3-hydroxytetradecanoyl-CoA) | (S)-3-Hydroxytetradecanoyl-CoA <-> H2O + trans-Tetradec-2-enoyl-CoA | cytosol | 4.2.1.17 | WI7_RS11035 or WI7_RS03350 | -
3-hydroxyacyl-CoA dehydrogenase (3-oxohexadecanoyl-CoA) | 3-oxopalmitoyl-CoA(4-) + H+ + NADH <-> (S)-3-Hydroxyhexadecanoyl-CoA + NAD+ | cytosol | 1.1.1.35 | (unknown gene and (WI7_RS11035 or WI7_RS03350)) or (WI7_RS11035 or WI7_RS03350) | -
3-hydroxyacyl-CoA dehydratase (3-hydroxyhexadecanoyl-CoA) | (S)-3-Hydroxyhexadecanoyl-CoA <-> H2O + trans-Hexadec-2-enoyl-CoA | cytosol | 4.2.1.17 | WI7_RS11035 or WI7_RS03350 | -
3-hydroxyadipyl-CoA dehydrogenase (NADH) | (3S)-3-Hydroxyadipyl-CoA + NAD+ -> H+ + NADH + 3-Oxoadipyl-CoA | cytosol | 1.1.1.35 | ((WI7_RS03350 or WI7_RS11035) and unknown gene) or (WI7_RS03350 or WI7_RS11035) | -
Palmitoyl Coenzyme A Hydrolase | docosanoylcoa + H2O <-> CoA + Behenic acid + H+ | cytosol | - | WP_000425460.1 or WP_000419039.1 or WI7_RS11950 or WI7_RS21095 | -
Palmitoyl Coenzyme A Hydrolase | H2O + tetracosanoyl-CoA (n-C24:0CoA) <-> CoA + H+ + lignocerate | cytosol | 3.1.2.2 | WP_000425460.1 or WP_000419039.1 or WI7_RS21095 or WI7_RS11950 | -
RE3237 | H2O + nervonyl coenzyme A <-> CoA + H+ + nervonate | cytosol | - | WI7_RS11950 or WI7_RS21095 or WP_000425460.1 or WP_000419039.1 | -
RE3238 | 11-cis-eicosenoyl-CoA + H2O <-> Eicosenoic acid + CoA + H+ | cytosol | - | WP_000419039.1 or WP_000425460.1 or WI7_RS11950 or WI7_RS21095 | -
RE3239 | cis-13-docosenoyl-CoA + H2O <-> CoA + docosenoic acid (C22:1) + H+ | cytosol | - | WP_000425460.1 or WP_000419039.1 or WI7_RS21095 or WI7_RS11950 | -